SRR9275402.asm1 (Gibbons-Lab/2021_microbiome_course_data): Transport of unknown mechanism
Organism: an organism or community that the file does not name
8 reactions and 1 gene.
The model file names no subsystems; reactions are grouped by the subsystem or pathway that their identifiers have in BiGG, VMH, KEGG or MetaCyc, so a group may be only a fragment of its pathway.

1. 4 Aminobenzoate mitochondrial transport via diffusion
   4-Aminobenzoate [cytosol] ⇌ 4-Aminobenzoate [extracellular space]

2. Acetamide transport, extracellular
   Acetamide [extracellular space] → Acetamide [cytosol]

3. Release of biotin across the basolatral membrane
   Biotin [cytosol] ⇌ Biotin [extracellular space]

4. DH23t
   2,3-Dihydroxybenzoate [cytosol] + H+ [cytosol] → 2,3-dihydroxybenzoate [extracellular space]

5. DHPt
   4,5-dihydroxy-2,3-pentanedione [cytosol] → 4,5-dihydroxy-2,3-pentanedione [extracellular space]

6. HAMt
   Hydroxylamine [extracellular space] → Hydroxylamine [cytosol]

7. IBTOLt
   Isobutanol [cytosol] → Isobutanol [extracellular space]

8. Inorganic phosphate exchange, diffusion
   Phosphate [cytosol] → Phosphate [extracellular space]
   Genes: k141_390_91